1031746.3 (emmamglass/PATHGENN): Fructose and mannose metabolism
Organism: Campylobacter hyointestinalis subsp. hyointestinalis LMG 9260
5 reactions and 6 genes.
The model file names no subsystems; reactions are grouped by the subsystem or pathway that their identifiers have in BiGG, VMH, KEGG or MetaCyc, so a group may be only a fragment of its pathway.
The model names genes by KEGG entries, such as chyo:CHH_1184. These are probably homologs, not this organism's own genes.

- D-fructose-1-phosphate <-> D-Glyceraldehyde + Glycerone-phosphate in the cytosol. D-Fructose 1-phosphate D-glyceraldehyde-3-phosphate-lyase (EC 4.1.2.13), encoded by chyo:CHH_1184.
- L-Fuculose1-phosphate <-> L-Lactaldehyde + Glycerone-phosphate in the cytosol. L-Fuculose-1-Phosphate Lactaldehyde-Lyase (EC 4.1.2.17), encoded by chyo:CHH_0496.
- D-Mannose1-phosphate + GTP -> GDP-mannose + PPi in the cytosol. Mannose-1-Phosphate Guanylyltransferase (EC 2.7.7.13), encoded by ful:C4N20_04100.
- D-Allose 6-phosphate <-> Allulose 6-phosphate in the cytosol. D-Allose-6-Phosphate Aldose-Ketose-Isomerase (EC 5.3.1.-), encoded by pcay:FRD00_24375 or chyo:CHH_0593.
- D-Mannose1-phosphate <-> D-mannose-6-phosphate in the cytosol. D-Mannose 6-phosphate 1,6-phosphomutase (EC 5.4.2.8), encoded by chyo:CHH_0405.

Genes: chyo:CHH_1184, ful:C4N20_04100, chyo:CHH_0496, pcay:FRD00_24375, chyo:CHH_0593, chyo:CHH_0405